Terpenoid backbone biosynthesis - Treponema pallidum subsp. pallidum Mexico A
KEGG pathway tpo00900
Organism: Treponema pallidum subsp. pallidum Mexico A (Prokaryotes > Bacteria > Spirochaetota > Treponema)
The steps and any description are KEGG's general ones. This genome's genes are matched to them by orthology.
Class: Metabolism > Metabolism of terpenoids and polyketides

Terpenoids, also known as isoprenoids, are a large class of natural products consisting of isoprene (C5) units. There are two biosynthetic pathways, the mevalonate pathway and the non-mevalonate pathway or the MEP/DOXP pathway, for the terpenoid building blocks: isopentenyl diphosphate (IPP) and dimethylallyl diphosphate (DMAPP). The action of prenyltransferases then generates higher-order building blocks: geranyl diphosphate (GPP), farsenyl diphosphate (FPP), and geranylgeranyl diphosphate (GGPP), which are the precursors of monoterpenoids (C10), sesquiterpenoids (C15), and diterpenoids (C20), respectively. Condensation of these building blocks gives rise to the precursors of sterols (C30) and carotenoids (C40). The MEP/DOXP pathway is absent in higher animals and fungi, but in green plants the MEP/DOXP and mevalonate pathways co-exist in separate cellular compartments. The MEP/DOXP pathway, operating in the plastids, is responsible for the formation of essential oil monoterpenes and linalyl acetate, some sesquiterpenes, diterpenes, and carotenoids and phytol. The mevalonate pathway, operating in the cytosol, gives rise to triterpenes, sterols, and most sesquiterpenes.

C5 isoprenoid biosynthesis, non-mevalonate pathway (module M00096, partly present)
1. D-Glyceraldehyde 3-phosphate + Pyruvate <=> 1-Deoxy-D-xylulose 5-phosphate. Pyruvate + D-Glyceraldehyde 3-phosphate <=> 1-Deoxy-D-xylulose 5-phosphate + CO2 (R05636, EC 2.2.1.7). Catalysed by 1-deoxy-D-xylulose-5-phosphate synthase: dxs (TPAMA_0824).
2. 1-Deoxy-D-xylulose 5-phosphate => 2-C-Methyl-D-erythritol 4-phosphate. 2-C-Methyl-D-erythritol 4-phosphate + NADP+ <=> 1-Deoxy-D-xylulose 5-phosphate + NADPH + H+ (R05688, EC 1.1.1.267). Catalysed by 1-deoxy-D-xylulose-5-phosphate reductoisomerase: dxr (TPAMA_0601).
3. 2-C-Methyl-D-erythritol 4-phosphate => 4-(Cytidine 5'-diphospho)-2-C-methyl-D-erythritol. 2-C-Methyl-D-erythritol 4-phosphate + CTP <=> 4-(Cytidine 5'-diphospho)-2-C-methyl-D-erythritol + Diphosphate (R05633, EC 2.7.7.60). Catalysed by 2-C-methyl-D-erythritol 4-phosphate cytidylyltransferase / 2-C-methyl-D-erythritol 2,4-cyclodiphosphate synthase: ispDF (TPAMA_0512).
4. 4-(Cytidine 5'-diphospho)-2-C-methyl-D-erythritol => 2-Phospho-4-(cytidine 5'-diphospho)-2-C-methyl-D-erythritol. 4-(Cytidine 5'-diphospho)-2-C-methyl-D-erythritol + ATP <=> 2-Phospho-4-(cytidine 5'-diphospho)-2-C-methyl-D-erythritol + ADP (R05634, EC 2.7.1.148). Catalysed by 4-diphosphocytidyl-2-C-methyl-D-erythritol kinase: ispE (TPAMA_0371).
5. 2-Phospho-4-(cytidine 5'-diphospho)-2-C-methyl-D-erythritol => 2-C-Methyl-D-erythritol 2,4-cyclodiphosphate. 2-Phospho-4-(cytidine 5'-diphospho)-2-C-methyl-D-erythritol <=> 2-C-Methyl-D-erythritol 2,4-cyclodiphosphate + CMP (R05637, EC 4.6.1.12). Catalysed by 2-C-methyl-D-erythritol 4-phosphate cytidylyltransferase / 2-C-methyl-D-erythritol 2,4-cyclodiphosphate synthase: ispDF.
6. 2-C-Methyl-D-erythritol 2,4-cyclodiphosphate => 1-Hydroxy-2-methyl-2-butenyl 4-diphosphate. 2-C-Methyl-D-erythritol 2,4-cyclodiphosphate + 2 Reduced ferredoxin <=> 1-Hydroxy-2-methyl-2-butenyl 4-diphosphate + H2O + 2 Oxidized ferredoxin (R08689, EC 1.17.7.1). Catalysed by (E)-4-hydroxy-3-methylbut-2-enyl-diphosphate synthase: ispG (TPAMA_0446). Alternatively: 1-Hydroxy-2-methyl-2-butenyl 4-diphosphate + H2O + Oxidized flavodoxin <=> 2-C-Methyl-D-erythritol 2,4-cyclodiphosphate + Reduced flavodoxin (R10859, EC 1.17.7.3). Catalysed by (E)-4-hydroxy-3-methylbut-2-enyl-diphosphate synthase: ispG.
7. 1-Hydroxy-2-methyl-2-butenyl 4-diphosphate => Isopentenyl diphosphate. 1-Hydroxy-2-methyl-2-butenyl 4-diphosphate + 2 Reduced ferredoxin + 2 H+ <=> Isopentenyl diphosphate + 2 Oxidized ferredoxin + H2O (R05884, EC 1.17.7.4). Catalysed by 4-hydroxy-3-methylbut-2-en-1-yl diphosphate reductase: ispH (TPAMA_0547).
8. Isopentenyl diphosphate <=> Dimethylallyl diphosphate. Reaction R01123. No gene is listed for this step.

Further reactions
- 1-Hydroxy-2-methyl-2-butenyl 4-diphosphate => Dimethylallyl diphosphate. Dimethylallyl diphosphate + 2 Oxidized ferredoxin + H2O <=> 1-Hydroxy-2-methyl-2-butenyl 4-diphosphate + 2 Reduced ferredoxin + 2 H+ (R08210, EC 1.17.7.4). Catalysed by 4-hydroxy-3-methylbut-2-en-1-yl diphosphate reductase: ispH.
- trans,trans-Farnesyl diphosphate => di-trans,poly-cis-Undecaprenyl diphosphate. trans,trans-Farnesyl diphosphate + 8 Isopentenyl diphosphate <=> di-trans,poly-cis-Undecaprenyl diphosphate + 8 Diphosphate (R06447, EC 2.5.1.31). Catalysed by undecaprenyl diphosphate synthase: uppS (TPAMA_0603).
- trans,trans-Farnesyl diphosphate => all-trans-Octaprenyl diphosphate. trans,trans-Farnesyl diphosphate + 5 Isopentenyl diphosphate <=> all-trans-Octaprenyl diphosphate + 5 Diphosphate (R09248, EC 2.5.1.90). Catalysed by octaprenyl-diphosphate synthase: TPAMA_0683.

Compounds on the reference map, across all species
Pyruvate; Acetyl-CoA; D-Glyceraldehyde 3-phosphate; Isopentenyl diphosphate; Dimethylallyl diphosphate; Acetoacetyl-CoA; Geranyl diphosphate; Geranylgeranyl diphosphate; (S)-3-Hydroxy-3-methylglutaryl-CoA; (R)-Mevalonate; trans,trans-Farnesyl diphosphate; (R)-5-Phosphomevalonate; (2E,6E)-Farnesol; (R)-5-Diphosphomevalonate; all-trans-Hexaprenyl diphosphate; cis-1,4-Polyisoprene; 2-trans,6-trans-Farnesal; all-trans-Nonaprenyl diphosphate; all-trans-Octaprenyl diphosphate; all-trans-Heptaprenyl diphosphate; Protein C-terminal S-farnesyl-L-cysteine; di-trans,poly-cis-Undecaprenyl diphosphate; Protein C-terminal S-farnesyl-L-cysteine methyl ester; Phytyl diphosphate; ditrans,polycis-Polyprenyl diphosphate; Polyprenol; 2-C-Methyl-D-erythritol 4-phosphate; 4-(Cytidine 5'-diphospho)-2-C-methyl-D-erythritol; 2-Phospho-4-(cytidine 5'-diphospho)-2-C-methyl-D-erythritol; 1-Deoxy-D-xylulose 5-phosphate; 2-C-Methyl-D-erythritol 2,4-cyclodiphosphate; 1-Hydroxy-2-methyl-2-butenyl 4-diphosphate; Isoprene; 2-cis,6-trans-Farnesyl diphosphate; all-trans-Decaprenyl diphosphate; trans,octacis-Decaprenyl diphosphate; Farnesylcysteine; 2-cis,6-cis-Farnesyl diphosphate; tritrans,heptacis-Undecaprenyl diphosphate; trans,polycis-Polyprenyl diphosphate; S-Farnesyl protein; trans,trans-Farnesyl phosphate; Isopentenyl phosphate; (R)-Mevalonate 3-phosphate; (R)-Mevalonate 3,5-bisphosphate; trans-Anhydromevalonate 5-phosphate

Related pathways
- Glycolysis / Gluconeogenesis; Cysteine and methionine metabolism
